One subsystem of AGORA 1.03 Campylobacter concisus 13826, a genome-scale metabolic model of Campylobacter concisus 13826: 12 reactions and 12 genes.

reaction | equation | compartment | EC | gene rule | PMID
ATP phosphoribosyltransferase | ATP + 5-Phospho-alpha-D-ribose 1-diphosphate => Diphosphate + 1-(5-Phosphoribosyl)-ATP | cytosol | 2.4.2.17 | 6666666.58931.peg.1691 and 6666666.58931.peg.1803 | -
phosphoribosyl-ATP pyrophosphatase | H2O + 1-(5-Phosphoribosyl)-ATP => H+ + Diphosphate + 1-(5-Phosphoribosyl)-AMP | cytosol | 3.6.1.31 | 6666666.58931.peg.1828 and 6666666.58931.peg.1828 | -
phosphoribosyl-AMP cyclohydrolase | H2O + 1-(5-Phosphoribosyl)-AMP => 1-(5-Phosphoribosyl)-5-[(5-phosphoribosylamino)methylideneamino]imidazole-4-carboxamide | cytosol | 3.5.4.19 | 6666666.58931.peg.1828 and 6666666.58931.peg.1828 | -
1-(5-phosphoribosyl)-5-[(5-phosphoribosylamino)methylideneamino)imidazole-4-carboxamide isomerase | 1-(5-Phosphoribosyl)-5-[(5-phosphoribosylamino)methylideneamino]imidazole-4-carboxamide <=> 5-[(5-phospho-1-deoxyribulos-1-ylamino)methylideneamino]-1-(5-phosphoribosyl)imidazole-4-carboxamide | cytosol | 5.3.1.16 | 6666666.58931.peg.1514 | -
Imidazole-glycerol-3-phosphate synthase | L-glutamine + 5-[(5-phospho-1-deoxyribulos-1-ylamino)methylideneamino]-1-(5-phosphoribosyl)imidazole-4-carboxamide => 5-Amino-1-(5-Phospho-D-ribosyl)imidazole-4-carboxamide + D-erythro-1-(Imidazol-4-yl)glycerol 3-phosphate + L-glutamate(1-) + H+ | cytosol | 2.4.2.-, 4.1.3.-, 4.3.2. | 6666666.58931.peg.1515 or 6666666.58931.peg.583 | -
imidazoleglycerol-phosphate dehydratase | D-erythro-1-(Imidazol-4-yl)glycerol 3-phosphate => H2O + 3-(Imidazol-4-yl)-2-oxopropyl phosphate | cytosol | 4.2.1.19 | 6666666.58931.peg.1396 | -
Histidinol-phosphate aminotransferase (EC 2.6.1.9) | 2-Oxoglutarate + L-Histidinol phosphate <=> L-glutamate(1-) + 3-(Imidazol-4-yl)-2-oxopropyl phosphate | cytosol | 2.6.1.9 | 6666666.58931.peg.618 | -
histidinol-phosphatase | H2O + L-Histidinol phosphate => L-Histidinol + phosphate | cytosol | 3.1.3.15 | 6666666.58931.peg.1205 | -
histidinol dehydrogenase | H2O + L-Histidinol + 2 NAD+ => 3 H+ + L-histidine + 2 NADH | cytosol | 1.1.1.23 | 6666666.58931.peg.1311 | -
L-histidinol:NAD+ oxidoreductase | L-Histidinol + NAD+ <=> H+ + L-Histidinal + NADH | cytosol | - | 6666666.58931.peg.1311 | -
L-histidinal:NAD+ oxidoreductase | H2O + L-Histidinal + NAD+ => 2 H+ + L-histidine + NADH | cytosol | - | 6666666.58931.peg.1311 | -
iad[c] amidohydrolase | H2O + Indole-3-acetamide => indole-3-acetate + Ammonium | cytosol | - | 6666666.58931.peg.2027 or 6666666.58931.peg.800 | -

Subsystem: Histidine metabolism